Pathway: Cysteine and methionine metabolism - Candidatus Portiera aleyrodidarum BT-QVLC
KEGG pathway plo00270
Organism: Candidatus Portiera aleyrodidarum BT-QVLC (Prokaryotes > Bacteria > other Gammaproteobacteria > Portiera)
Genes are placed on KEGG's reference pathway by orthology. The organism may not use every step.
Class: Metabolism > Amino acid metabolism

## Methionine biosynthesis, aspartate => homoserine => methionine (module M00017, partly present)
1) L-Aspartate => 4-Phospho-L-aspartate. ATP + L-Aspartate <=> ADP + 4-Phospho-L-aspartate (R00480, EC 2.7.2.4). Catalysed by aspartate kinase: C548_223.
2) 4-Phospho-L-aspartate => L-Aspartate 4-semialdehyde. L-Aspartate 4-semialdehyde + Orthophosphate + NADP+ <=> 4-Phospho-L-aspartate + NADPH + H+ (R02291, EC 1.2.1.11). Catalysed by aspartate-semialdehyde dehydrogenase: C548_034.
3) L-Aspartate 4-semialdehyde <=> L-Homoserine. L-Homoserine + NAD+ <=> L-Aspartate 4-semialdehyde + NADH + H+ (R01773, EC 1.1.1.3). Catalysed by homoserine dehydrogenase: C548_281. Alternatively: L-Homoserine + NADP+ <=> L-Aspartate 4-semialdehyde + NADPH + H+ (R01775, EC 1.1.1.3). Catalysed by homoserine dehydrogenase: C548_281.
4) L-Homoserine <=> O-Succinyl-L-homoserine. Reaction R01777. No gene is listed for this step.
5) O-Succinyl-L-homoserine => L-Cystathionine. Reaction R03260. No gene is listed for this step.
6) From the product of step 3: L-Homoserine => O-Phospho-L-homoserine. Reaction R01771. No gene is listed for this step.
7) O-Phospho-L-homoserine => L-Cystathionine. Reaction R13363. No gene is listed for this step.
8) L-Cystathionine => L-Homocysteine. Reaction R01286. No gene is listed for this step.
9) L-Homocysteine => L-Methionine. 5-Methyltetrahydropteroyltri-L-glutamate + L-Homocysteine <=> Tetrahydropteroyltri-L-glutamate + L-Methionine (R04405, EC 2.1.1.14). Catalysed by 5-methyltetrahydropteroyltriglutamate--homocysteine methyltransferase: C548_162.
